One subsystem of KBase model GCF_000829395.1, a genome-scale metabolic model of Paucilactobacillus hokkaidonensis JCM 18461: 3 reactions and 1 gene.
The model file names no subsystems; reactions are grouped by the subsystem or pathway that their identifiers have in BiGG, VMH, KEGG or MetaCyc, so a group may be only a fragment of its pathway.

reaction | equation | compartment | EC | gene rule | PMID
(S)-3-Hydroxybutanoyl-CoA:NAD+ oxidoreductase | NAD + (S)-3-Hydroxybutyryl-CoA <=> NADH + H+ + Acetoacetyl-CoA | cytosol | 1.1.1.211, 1.1.1.35 | LOOC260_RS09335 | -
Fatty acid oxidation (double bond on even num. carbon), peroxisomal | 8 NADH + NADP + 9 Acetyl-CoA + 8 H2O2 + 8 H+ => 8 H2O + 8 NAD + NADPH + 8 O2 + 8 CoA + Octadecenoyl-CoA | cytosol | - | - | -
Acetyl-CoA:acetyl-CoA C-acetyltransferase | 2 Acetyl-CoA => CoA + Acetoacetyl-CoA | cytosol | 2.3.1.9 | - | -

Subsystem: Fatty Acid Degradation